Stanieria-Cyanosphaera (paromita98/RECONSTRUCTION-OF-GENOME-SCALE-METABOLIC-MODEL): thiamine diphosphate biosynthesis IV (eukaryotes)
Organism: Stanieria cyanosphaera
4 reactions.

- ATP + Thiamin -> H+ + TPP + AMP in the cytosol. ATP:thiamine diphosphotransferase (EC 2.7.6.2), no gene assigned.
- TPP + ATP -> ADP + Thiamin triphosphate in the cytosol. ATP:thiamine-diphosphate phosphotransferase (EC 2.7.6.2), no gene assigned.
- 4-Methyl-5--2-phosphoethyl-thiazole + 4-Amino-2-methyl-5-diphosphomethylpyrimidine -> PPi + Thiamine phosphate in the cytosol. 2-methyl-4-amino-5-hydroxymethylpyrimidine-diphosphate:4-methyl-5-(2-phosphoethyl)-thiazole 2-methyl-4-aminopyridine-5-methenyltransferase (EC 2.5.1.3), no gene assigned.
- H+ + 4-Amino-2-methyl-5-diphosphomethylpyrimidine + 2-(2-Carboxy-4-methylthiazol-5-yl)ethyl phosphate -> PPi + CO2 + Thiamine phosphate in the cytosol. thiamine-phosphate diphosphorylase (EC 2.5.1.3), no gene assigned.